A KEGG organism pathway
Organism: Aminobacterium colombiense (Prokaryotes > Bacteria > Synergistota > Aminobacterium) (part 2 of 5)
Projected from a reference pathway through KEGG orthologs, so not all of it need apply to this organism.

Reaction sequence 19 (genes listed for only part of it)
Step 2: 5-Phosphoribosylamine <=> 5'-Phosphoribosylglycinamide. ATP + 5-Phosphoribosylamine + Glycine <=> ADP + Orthophosphate + 5'-Phosphoribosylglycinamide (R04144, EC 6.3.4.13). Catalysed by phosphoribosylamine---glycine ligase: Amico_1170.
Step 3: 5'-Phosphoribosylglycinamide <=> 5'-Phosphoribosyl-N-formylglycinamide. 10-Formyltetrahydrofolate + 5'-Phosphoribosylglycinamide <=> Tetrahydrofolate + 5'-Phosphoribosyl-N-formylglycinamide (R04325, EC 2.1.2.2). Catalysed by phosphoribosylglycinamide formyltransferase 1: Amico_1168.
Step 4: 5'-Phosphoribosyl-N-formylglycinamide <=> 2-(Formamido)-N1-(5'-phosphoribosyl)acetamidine. ATP + 5'-Phosphoribosyl-N-formylglycinamide + L-Glutamine + H2O <=> ADP + Orthophosphate + 2-(Formamido)-N1-(5'-phosphoribosyl)acetamidine + L-Glutamate (R04463, EC 6.3.5.3). Catalysed by phosphoribosylformylglycinamidine synthase subunit PurS: Amico_1163; phosphoribosylformylglycinamidine synthase subunit PurQ / glutaminase: Amico_1164; phosphoribosylformylglycinamidine synthase subunit PurL: Amico_1165.
Step 5: 2-(Formamido)-N1-(5'-phosphoribosyl)acetamidine <=> Aminoimidazole ribotide. ATP + 2-(Formamido)-N1-(5'-phosphoribosyl)acetamidine <=> ADP + Orthophosphate + Aminoimidazole ribotide (R04208, EC 6.3.3.1). Catalysed by phosphoribosylformylglycinamidine cyclo-ligase: Amico_1167.
Step 6: Aminoimidazole ribotide <=> 5-Carboxyamino-1-(5-phospho-D-ribosyl)imidazole. Reaction R07404. No gene is listed for this step.
Step 7: 5-Carboxyamino-1-(5-phospho-D-ribosyl)imidazole <=> 1-(5-Phospho-D-ribosyl)-5-amino-4-imidazolecarboxylate (R07405, EC 5.4.99.18). Catalysed by 5-(carboxyamino)imidazole ribonucleotide mutase: Amico_1171.
Step 8: 1-(5-Phospho-D-ribosyl)-5-amino-4-imidazolecarboxylate <=> 1-(5'-Phosphoribosyl)-5-amino-4-(N-succinocarboxamide)-imidazole. ATP + 1-(5-Phospho-D-ribosyl)-5-amino-4-imidazolecarboxylate + L-Aspartate <=> ADP + Orthophosphate + 1-(5'-Phosphoribosyl)-5-amino-4-(N-succinocarboxamide)-imidazole (R04591, EC 6.3.2.6). Catalysed by phosphoribosylaminoimidazole-succinocarboxamide synthase: Amico_1162.
Step 9: 1-(5'-Phosphoribosyl)-5-amino-4-(N-succinocarboxamide)-imidazole <=> 1-(5'-Phosphoribosyl)-5-amino-4-imidazolecarboxamide. 1-(5'-Phosphoribosyl)-5-amino-4-(N-succinocarboxamide)-imidazole <=> Fumarate + 1-(5'-Phosphoribosyl)-5-amino-4-imidazolecarboxamide (R04559, EC 4.3.2.2). Catalysed by adenylosuccinate lyase: Amico_1048.
Step 10: 1-(5'-Phosphoribosyl)-5-amino-4-imidazolecarboxamide <=> 1-(5'-Phosphoribosyl)-5-formamido-4-imidazolecarboxamide. 10-Formyltetrahydrofolate + 1-(5'-Phosphoribosyl)-5-amino-4-imidazolecarboxamide <=> Tetrahydrofolate + 1-(5'-Phosphoribosyl)-5-formamido-4-imidazolecarboxamide (R04560, EC 2.1.2.3). Catalysed by phosphoribosylaminoimidazolecarboxamide formyltransferase / IMP cyclohydrolase: Amico_1169.
Step 11: 1-(5'-Phosphoribosyl)-5-formamido-4-imidazolecarboxamide <=> IMP. IMP + H2O <=> 1-(5'-Phosphoribosyl)-5-formamido-4-imidazolecarboxamide (R01127, EC 3.5.4.10). Catalysed by phosphoribosylaminoimidazolecarboxamide formyltransferase / IMP cyclohydrolase: Amico_1169.

Reaction sequence 20 (genes listed for only part of it)
Step 1: CO2 + D-Ribulose 1,5-bisphosphate <=> 3-Phospho-D-glycerate. Reaction R00024. No gene is listed for this step.
Step 2: 3-Phospho-D-glycerate <=> 3-Phospho-D-glyceroyl phosphate. Reaction R01512 (Amico_0835), as in step 7 of reaction sequence 2.
Step 3: 3-Phospho-D-glyceroyl phosphate <=> D-Glyceraldehyde 3-phosphate. Reaction R01061 (Amico_0834), as in step 6 of reaction sequence 2.
Step 4: D-Glyceraldehyde 3-phosphate <=> Glycerone phosphate. Reaction R01015 (Amico_0836), as in step 5 of reaction sequence 2.
Step 5: D-Glyceraldehyde 3-phosphate + Glycerone phosphate <=> D-Fructose 1,6-bisphosphate. Reaction R01068 (Amico_0571, Amico_0027), as in step 4 of reaction sequence 2.
Step 6: D-Fructose 1,6-bisphosphate <=> D-Fructose 6-phosphate. Reaction R00762 (Amico_1047), as in step 8 of reaction sequence 3.
Step 7: D-Fructose 6-phosphate + D-Glyceraldehyde 3-phosphate <=> D-Erythrose 4-phosphate + D-Xylulose 5-phosphate (R01067, EC 2.2.1.1). Catalysed by transketolase: Amico_1388, Amico_1460, Amico_1461.
Step 8: D-Erythrose 4-phosphate + Glycerone phosphate <=> Sedoheptulose 1,7-bisphosphate. Sedoheptulose 1,7-bisphosphate <=> Glycerone phosphate + D-Erythrose 4-phosphate (R01829, EC 4.1.2.13). Catalysed by fructose-bisphosphate aldolase, class II: Amico_0571; fructose-bisphosphate aldolase, class I: Amico_0027.
Step 9: From the product of step 7: D-Erythrose 4-phosphate + D-Fructose 6-phosphate <=> Sedoheptulose 7-phosphate + D-Glyceraldehyde 3-phosphate. Sedoheptulose 7-phosphate + D-Glyceraldehyde 3-phosphate <=> D-Erythrose 4-phosphate + D-Fructose 6-phosphate (R08575, EC 2.2.1.2). Catalysed by transaldolase: Amico_1477.
Step 10: From the product of step 8: Sedoheptulose 1,7-bisphosphate <=> Sedoheptulose 7-phosphate. Reaction R01845. No gene is listed for this step.
Step 11: Sedoheptulose 7-phosphate + D-Glyceraldehyde 3-phosphate <=> D-Ribose 5-phosphate + D-Xylulose 5-phosphate (R01641, EC 2.2.1.1). Catalysed by transketolase: Amico_1388, Amico_1460, Amico_1461.
Step 12: D-Ribose 5-phosphate <=> D-Ribulose 5-phosphate. Reaction R01056. No gene is listed for this step.
Step 13: From the product of step 11: D-Xylulose 5-phosphate <=> D-Ribulose 5-phosphate. D-Ribulose 5-phosphate <=> D-Xylulose 5-phosphate (R01529, EC 5.1.3.1). Catalysed by ribulose-phosphate 3-epimerase: Amico_0388.
Step 14: D-Ribulose 5-phosphate <=> D-Ribulose 1,5-bisphosphate. Reaction R01523. No gene is listed for this step.

Reaction sequence 21 (genes listed for only part of it)
Step 1: GTP <=> Formamidopyrimidine nucleoside triphosphate. GTP + H2O <=> Formamidopyrimidine nucleoside triphosphate (R00428, EC 3.5.4.16). Catalysed by GTP cyclohydrolase IB: Amico_1413.
Step 2: Formamidopyrimidine nucleoside triphosphate <=> 2,5-Diaminopyrimidine nucleoside triphosphate. Formamidopyrimidine nucleoside triphosphate + H2O <=> 2,5-Diaminopyrimidine nucleoside triphosphate + Formate (R05046, EC 3.5.4.16). Catalysed by GTP cyclohydrolase IB: Amico_1413.
Step 3: 2,5-Diaminopyrimidine nucleoside triphosphate <=> 2,5-Diamino-6-(5'-triphosphoryl-3',4'-trihydroxy-2'-oxopentyl)-amino-4-oxopyrimidine (R05048, EC 3.5.4.16). Catalysed by GTP cyclohydrolase IB: Amico_1413.
Step 4: 2,5-Diamino-6-(5'-triphosphoryl-3',4'-trihydroxy-2'-oxopentyl)-amino-4-oxopyrimidine <=> 7,8-Dihydroneopterin 3'-triphosphate. 7,8-Dihydroneopterin 3'-triphosphate + H2O <=> 2,5-Diamino-6-(5'-triphosphoryl-3',4'-trihydroxy-2'-oxopentyl)-amino-4-oxopyrimidine (R04639, EC 3.5.4.16). Catalysed by GTP cyclohydrolase IB: Amico_1413.
Step 5: 7,8-Dihydroneopterin 3'-triphosphate <=> Dihydroneopterin phosphate. Reaction R04638. No gene is listed for this step.
Step 6: Dihydroneopterin phosphate <=> 7,8-Dihydroneopterin. Reaction R04621. No gene is listed for this step.
Alternative to steps 5-6: 7,8-Dihydroneopterin 3'-triphosphate <=> 7,8-Dihydroneopterin. 7,8-Dihydroneopterin 3'-triphosphate + 3 H2O <=> 7,8-Dihydroneopterin + 3 Orthophosphate (R04620, EC 3.1.3.1). Catalysed by alkaline phosphatase: Amico_1698.
Step 7: 7,8-Dihydroneopterin <=> 6-(Hydroxymethyl)-7,8-dihydropterin. Reaction R03504. No gene is listed for this step.
Step 8: 6-(Hydroxymethyl)-7,8-dihydropterin <=> 6-Hydroxymethyl-7,8-dihydropterin diphosphate. ATP + 6-(Hydroxymethyl)-7,8-dihydropterin <=> AMP + 6-Hydroxymethyl-7,8-dihydropterin diphosphate (R03503, EC 2.7.6.3). Catalysed by 2-amino-4-hydroxy-6-hydroxymethyldihydropteridine diphosphokinase: Amico_1446.
Step 9: From the product of step 7: 6-(Hydroxymethyl)-7,8-dihydropterin <=> Dihydropteroate. 6-(Hydroxymethyl)-7,8-dihydropterin + 4-Aminobenzoate <=> Dihydropteroate + H2O (R03066, EC 2.5.1.15). Catalysed by dihydropteroate synthase: Amico_1445.
Step 10: From the product of step 8: 6-Hydroxymethyl-7,8-dihydropterin diphosphate <=> Dihydropteroate. 6-Hydroxymethyl-7,8-dihydropterin diphosphate + 4-Aminobenzoate <=> Diphosphate + Dihydropteroate (R03067, EC 2.5.1.15). Catalysed by dihydropteroate synthase: Amico_1445.
Step 11: Dihydropteroate <=> Dihydrofolate. ATP + Dihydropteroate + L-Glutamate <=> ADP + Orthophosphate + Dihydrofolate (R02237, EC 6.3.2.12, 6.3.2.17). Catalysed by dihydrofolate synthase / folylpolyglutamate synthase: Amico_0893.
Step 12: Dihydrofolate <=> Tetrahydrofolate. Reaction R00936 or R00939. No gene is listed for this step.

Reaction sequence 22 (genes listed for only part of it)
Step 1: 5-Phospho-alpha-D-ribose 1-diphosphate <=> 1-(5-Phospho-D-ribosyl)-ATP. 1-(5-Phospho-D-ribosyl)-ATP + Diphosphate <=> ATP + 5-Phospho-alpha-D-ribose 1-diphosphate (R01071, EC 2.4.2.17). Catalysed by ATP phosphoribosyltransferase: Amico_0682; ATP phosphoribosyltransferase regulatory subunit: Amico_0683.
Step 2: 1-(5-Phospho-D-ribosyl)-ATP <=> Phosphoribosyl-AMP. 1-(5-Phospho-D-ribosyl)-ATP + H2O <=> Phosphoribosyl-AMP + Diphosphate (R04035, EC 3.6.1.31). Catalysed by phosphoribosyl-AMP cyclohydrolase / phosphoribosyl-ATP pyrophosphohydrolase: Amico_0677.
Step 3: Phosphoribosyl-AMP <=> 5-(5-Phospho-D-ribosylaminoformimino)-1-(5-phosphoribosyl)-imidazole-4-carboxamide. Phosphoribosyl-AMP + H2O <=> 5-(5-Phospho-D-ribosylaminoformimino)-1-(5-phosphoribosyl)-imidazole-4-carboxamide (R04037, EC 3.5.4.19). Catalysed by phosphoribosyl-AMP cyclohydrolase / phosphoribosyl-ATP pyrophosphohydrolase: Amico_0677.
Step 4: 5-(5-Phospho-D-ribosylaminoformimino)-1-(5-phosphoribosyl)-imidazole-4-carboxamide <=> N-(5'-Phospho-D-1'-ribulosylformimino)-5-amino-1-(5''-phospho-D-ribosyl)-4-imidazolecarboxamide (R04640, EC 5.3.1.16). Catalysed by phosphoribosylformimino-5-aminoimidazole carboxamide ribotide isomerase: Amico_0679.
Step 5: N-(5'-Phospho-D-1'-ribulosylformimino)-5-amino-1-(5''-phospho-D-ribosyl)-4-imidazolecarboxamide <=> D-erythro-1-(Imidazol-4-yl)glycerol 3-phosphate. N-(5'-Phospho-D-1'-ribulosylformimino)-5-amino-1-(5''-phospho-D-ribosyl)-4-imidazolecarboxamide + L-Glutamine <=> D-erythro-1-(Imidazol-4-yl)glycerol 3-phosphate + 1-(5'-Phosphoribosyl)-5-amino-4-imidazolecarboxamide + L-Glutamate (R04558, EC 4.3.2.10). Catalysed by imidazole glycerol-phosphate synthase subunit HisF: Amico_0678; imidazole glycerol-phosphate synthase subunit HisH: Amico_0680.
Step 6: D-erythro-1-(Imidazol-4-yl)glycerol 3-phosphate <=> 3-(Imidazol-4-yl)-2-oxopropyl phosphate. D-erythro-1-(Imidazol-4-yl)glycerol 3-phosphate <=> 3-(Imidazol-4-yl)-2-oxopropyl phosphate + H2O (R03457, EC 4.2.1.19). Catalysed by imidazoleglycerol-phosphate dehydratase: Amico_0681.
Step 7: 3-(Imidazol-4-yl)-2-oxopropyl phosphate <=> L-Histidinol phosphate. L-Histidinol phosphate + 2-Oxoglutarate <=> 3-(Imidazol-4-yl)-2-oxopropyl phosphate + L-Glutamate (R03243, EC 2.6.1.9). Catalysed by histidinol-phosphate aminotransferase: Amico_1039, Amico_1227.
Step 8: L-Histidinol phosphate <=> L-Histidinol. Reaction R03013. No gene is listed for this step.
Step 9: L-Histidinol <=> L-Histidinal. L-Histidinol + NAD+ <=> L-Histidinal + NADH + H+ (R03012, EC 1.1.1.23). Catalysed by histidinol dehydrogenase: Amico_0684.
Step 10: L-Histidinal <=> L-Histidine. L-Histidinal + H2O + NAD+ <=> L-Histidine + NADH + H+ (R01163, EC 1.1.1.23). Catalysed by histidinol dehydrogenase: Amico_0684.

Reaction sequence 23 (genes listed for only part of it)
Step 1: UDP-N-acetyl-alpha-D-glucosamine <=> UDP-3-O-(3-hydroxytetradecanoyl)-N-acetylglucosamine. (3R)-3-Hydroxytetradecanoyl-[acyl-carrier protein] + UDP-N-acetyl-alpha-D-glucosamine <=> Acyl-carrier protein + UDP-3-O-(3-hydroxytetradecanoyl)-N-acetylglucosamine (R04567, EC 2.3.1.129). Catalysed by UDP-N-acetylglucosamine acyltransferase: Amico_1502.
Step 2: UDP-3-O-(3-hydroxytetradecanoyl)-N-acetylglucosamine <=> UDP-3-O-(3-hydroxytetradecanoyl)-D-glucosamine. UDP-3-O-(3-hydroxytetradecanoyl)-N-acetylglucosamine + H2O <=> UDP-3-O-(3-hydroxytetradecanoyl)-D-glucosamine + Acetate (R04587, EC 3.5.1.108). Catalysed by UDP-3-O-[3-hydroxymyristoyl] N-acetylglucosamine deacetylase: Amico_1504.
Step 3: UDP-3-O-(3-hydroxytetradecanoyl)-D-glucosamine <=> UDP-2,3-bis(3-hydroxytetradecanoyl)glucosamine. UDP-3-O-(3-hydroxytetradecanoyl)-D-glucosamine + (3R)-3-Hydroxytetradecanoyl-[acyl-carrier protein] <=> UDP-2,3-bis(3-hydroxytetradecanoyl)glucosamine + Acyl-carrier protein (R04550, EC 2.3.1.191). Catalysed by UDP-3-O-[3-hydroxymyristoyl] glucosamine N-acyltransferase: Amico_1505.
Step 4: UDP-2,3-bis(3-hydroxytetradecanoyl)glucosamine <=> Lipid X. UDP-2,3-bis(3-hydroxytetradecanoyl)glucosamine + H2O <=> UMP + Lipid X (R04549, EC 3.6.1.54). Catalysed by UDP-2,3-diacylglucosamine hydrolase: Amico_1499.
Step 5: UDP-2,3-bis(3-hydroxytetradecanoyl)glucosamine + Lipid X <=> Lipid A disaccharide. UDP-2,3-bis(3-hydroxytetradecanoyl)glucosamine + Lipid X <=> UDP + Lipid A disaccharide (R04606, EC 2.4.1.182). Catalysed by lipid-A-disaccharide synthase: Amico_1498.
Step 6: Lipid A disaccharide <=> 2,3,2'3'-Tetrakis(3-hydroxytetradecanoyl)-D-glucosaminyl-1,6-beta-D-glucosamine 1,4'-bisphosphate. ATP + Lipid A disaccharide <=> ADP + 2,3,2'3'-Tetrakis(3-hydroxytetradecanoyl)-D-glucosaminyl-1,6-beta-D-glucosamine 1,4'-bisphosphate (R04657, EC 2.7.1.130). Catalysed by tetraacyldisaccharide 4'-kinase: Amico_1495.
Step 7: 2,3,2'3'-Tetrakis(3-hydroxytetradecanoyl)-D-glucosaminyl-1,6-beta-D-glucosamine 1,4'-bisphosphate <=> 3-Deoxy-D-manno-octulosonyl-lipid IV(A). 2,3,2'3'-Tetrakis(3-hydroxytetradecanoyl)-D-glucosaminyl-1,6-beta-D-glucosamine 1,4'-bisphosphate + CMP-3-deoxy-D-manno-octulosonate <=> 3-Deoxy-D-manno-octulosonyl-lipid IV(A) + CMP (R04658, EC 2.4.99.12). Catalysed by 3-deoxy-D-manno-octulosonic-acid transferase: Amico_1492.
Step 8: 3-Deoxy-D-manno-octulosonyl-lipid IV(A) <=> KDO2-lipid IVA. 3-Deoxy-D-manno-octulosonyl-lipid IV(A) + CMP-3-deoxy-D-manno-octulosonate <=> KDO2-lipid IVA + CMP (R05074, EC 2.4.99.13). Catalysed by 3-deoxy-D-manno-octulosonic-acid transferase: Amico_1492.
Step 9: KDO2-lipid IVA <=> Lauroyl-KDO2-lipid IV(A). Dodecanoyl-[acyl-carrier protein] + KDO2-lipid IVA <=> Lauroyl-KDO2-lipid IV(A) + Acyl-carrier protein (R05146, EC 2.3.1.241). Catalysed by Kdo2-lipid IVA lauroyltransferase/acyltransferase: Amico_0274.
Step 10: Lauroyl-KDO2-lipid IV(A) <=> KDO2-lipid A. Reaction R05075. No gene is listed for this step.

Reaction sequence 24 (genes listed for only part of it)
Step 1: GTP <=> 2,5-Diamino-6-(5-phospho-D-ribosylamino)pyrimidin-4(3H)-one. GTP + 4 H2O <=> Formate + 2,5-Diamino-6-(5-phospho-D-ribosylamino)pyrimidin-4(3H)-one + 2 Orthophosphate (R00425, EC 3.5.4.25). Catalysed by 3,4-dihydroxy 2-butanone 4-phosphate synthase / GTP cyclohydrolase II: Amico_0998.
Step 2: 2,5-Diamino-6-(5-phospho-D-ribosylamino)pyrimidin-4(3H)-one <=> 5-Amino-6-(5'-phosphoribosylamino)uracil. 2,5-Diamino-6-(5-phospho-D-ribosylamino)pyrimidin-4(3H)-one + H2O <=> 5-Amino-6-(5'-phosphoribosylamino)uracil + Ammonia (R03459, EC 3.5.4.26). Catalysed by diaminohydroxyphosphoribosylaminopyrimidine deaminase / 5-amino-6-(5-phosphoribosylamino)uracil reductase: Amico_1000.
Step 3: 5-Amino-6-(5'-phosphoribosylamino)uracil <=> 5-Amino-6-(5'-phospho-D-ribitylamino)uracil. 5-Amino-6-(5'-phospho-D-ribitylamino)uracil + NADP+ <=> 5-Amino-6-(5'-phosphoribosylamino)uracil + NADPH + H+ (R03458, EC 1.1.1.193). Catalysed by diaminohydroxyphosphoribosylaminopyrimidine deaminase / 5-amino-6-(5-phosphoribosylamino)uracil reductase: Amico_1000.
Step 4: 5-Amino-6-(5'-phospho-D-ribitylamino)uracil <=> 5-Amino-6-(1-D-ribitylamino)uracil. Reaction R07280. No gene is listed for this step.
Step 5: New starting compound: D-Ribulose 5-phosphate <=> L-3,4-Dihydroxybutan-2-one 4-phosphate. D-Ribulose 5-phosphate <=> L-3,4-Dihydroxybutan-2-one 4-phosphate + Formate (R07281, EC 4.1.99.12). Catalysed by 3,4-dihydroxy 2-butanone 4-phosphate synthase / GTP cyclohydrolase II: Amico_0998.
Step 6: 5-Amino-6-(1-D-ribitylamino)uracil + L-3,4-Dihydroxybutan-2-one 4-phosphate <=> 6,7-Dimethyl-8-(D-ribityl)lumazine. 5-Amino-6-(1-D-ribitylamino)uracil + L-3,4-Dihydroxybutan-2-one 4-phosphate <=> 6,7-Dimethyl-8-(D-ribityl)lumazine + 2 H2O + Orthophosphate (R04457, EC 2.5.1.78). Catalysed by 6,7-dimethyl-8-ribityllumazine synthase: Amico_0997.
Step 7: 6,7-Dimethyl-8-(D-ribityl)lumazine <=> Riboflavin. 2 6,7-Dimethyl-8-(D-ribityl)lumazine <=> Riboflavin + 5-Amino-6-(1-D-ribitylamino)uracil (R00066, EC 2.5.1.9). Catalysed by riboflavin synthase: Amico_0999.
Step 8: Riboflavin <=> FMN. ATP + Riboflavin <=> ADP + FMN (R00549, EC 2.7.1.26). Catalysed by riboflavin kinase / FMN adenylyltransferase: Amico_0967.
Step 9: FMN <=> FAD. ATP + FMN <=> Diphosphate + FAD (R00161, EC 2.7.7.2). Catalysed by riboflavin kinase / FMN adenylyltransferase: Amico_0967.

Reaction sequence 25 (genes listed for only part of it)
Step 1: L-Aspartate <=> 4-Phospho-L-aspartate. Reaction R00480 (Amico_0014), as in step 1 of reaction sequence 5.
Step 2: 4-Phospho-L-aspartate <=> L-Aspartate 4-semialdehyde. Reaction R02291 (Amico_0010), as in step 2 of reaction sequence 5.
Step 3: L-Aspartate 4-semialdehyde <=> (2S,4S)-4-Hydroxy-2,3,4,5-tetrahydrodipicolinate. L-Aspartate 4-semialdehyde + Pyruvate <=> (2S,4S)-4-Hydroxy-2,3,4,5-tetrahydrodipicolinate + H2O (R10147, EC 4.3.3.7). Catalysed by 4-hydroxy-tetrahydrodipicolinate synthase: Amico_0011, Amico_1768.
Step 4: (2S,4S)-4-Hydroxy-2,3,4,5-tetrahydrodipicolinate <=> 2,3,4,5-Tetrahydrodipicolinate. 2,3,4,5-Tetrahydrodipicolinate + NAD+ + H2O <=> (2S,4S)-4-Hydroxy-2,3,4,5-tetrahydrodipicolinate + NADH + H+ (R04198, EC 1.17.1.8). Catalysed by 4-hydroxy-tetrahydrodipicolinate reductase: Amico_0012. Alternatively: 2,3,4,5-Tetrahydrodipicolinate + NADP+ + H2O <=> (2S,4S)-4-Hydroxy-2,3,4,5-tetrahydrodipicolinate + NADPH + H+ (R04199, EC 1.17.1.8). Catalysed by 4-hydroxy-tetrahydrodipicolinate reductase: Amico_0012.
Step 5: 2,3,4,5-Tetrahydrodipicolinate <=> N-Acetyl-L-2-amino-6-oxopimelate. 2,3,4,5-Tetrahydrodipicolinate + Acetyl-CoA + H2O <=> N-Acetyl-L-2-amino-6-oxopimelate + CoA (R04364, EC 2.3.1.89). Catalysed by tetrahydrodipicolinate N-acetyltransferase: Amico_0013.
Step 6: N-Acetyl-L-2-amino-6-oxopimelate <=> N6-Acetyl-LL-2,6-diaminoheptanedioate. Reaction R04467. No gene is listed for this step.
Step 7: N6-Acetyl-LL-2,6-diaminoheptanedioate <=> LL-2,6-Diaminoheptanedioate. Reaction R02733. No gene is listed for this step.
Step 8: LL-2,6-Diaminoheptanedioate <=> meso-2,6-Diaminoheptanedioate (R02735, EC 5.1.1.7). Catalysed by diaminopimelate epimerase: Amico_0230.
Step 9: meso-2,6-Diaminoheptanedioate <=> L-Lysine. meso-2,6-Diaminoheptanedioate <=> L-Lysine + CO2 (R00451, EC 4.1.1.20). Catalysed by diaminopimelate decarboxylase: Amico_0228.

Reaction sequence 26 (genes listed for only part of it)
Step 1: D-Glyceraldehyde 3-phosphate + Pyruvate <=> 1-Deoxy-D-xylulose 5-phosphate. Pyruvate + D-Glyceraldehyde 3-phosphate <=> 1-Deoxy-D-xylulose 5-phosphate + CO2 (R05636, EC 2.2.1.7). Catalysed by 1-deoxy-D-xylulose-5-phosphate synthase: Amico_0850.
Step 2: 1-Deoxy-D-xylulose 5-phosphate <=> 2-C-Methyl-D-erythritol 4-phosphate. 2-C-Methyl-D-erythritol 4-phosphate + NADP+ <=> 1-Deoxy-D-xylulose 5-phosphate + NADPH + H+ (R05688, EC 1.1.1.267). Catalysed by 1-deoxy-D-xylulose-5-phosphate reductoisomerase: Amico_0873.
Step 3: 2-C-Methyl-D-erythritol 4-phosphate <=> 4-(Cytidine 5'-diphospho)-2-C-methyl-D-erythritol. 2-C-Methyl-D-erythritol 4-phosphate + CTP <=> 4-(Cytidine 5'-diphospho)-2-C-methyl-D-erythritol + Diphosphate (R05633, EC 2.7.7.60). Catalysed by 2-C-methyl-D-erythritol 4-phosphate cytidylyltransferase / 2-C-methyl-D-erythritol 2,4-cyclodiphosphate synthase: Amico_0979.
Step 4: 4-(Cytidine 5'-diphospho)-2-C-methyl-D-erythritol <=> 2-Phospho-4-(cytidine 5'-diphospho)-2-C-methyl-D-erythritol. 4-(Cytidine 5'-diphospho)-2-C-methyl-D-erythritol + ATP <=> 2-Phospho-4-(cytidine 5'-diphospho)-2-C-methyl-D-erythritol + ADP (R05634, EC 2.7.1.148). Catalysed by 4-diphosphocytidyl-2-C-methyl-D-erythritol kinase: Amico_1154.
Step 5: 2-Phospho-4-(cytidine 5'-diphospho)-2-C-methyl-D-erythritol <=> 2-C-Methyl-D-erythritol 2,4-cyclodiphosphate. 2-Phospho-4-(cytidine 5'-diphospho)-2-C-methyl-D-erythritol <=> 2-C-Methyl-D-erythritol 2,4-cyclodiphosphate + CMP (R05637, EC 4.6.1.12). Catalysed by 2-C-methyl-D-erythritol 4-phosphate cytidylyltransferase / 2-C-methyl-D-erythritol 2,4-cyclodiphosphate synthase: Amico_0979.
Step 6: 2-C-Methyl-D-erythritol 2,4-cyclodiphosphate <=> 1-Hydroxy-2-methyl-2-butenyl 4-diphosphate. 2-C-Methyl-D-erythritol 2,4-cyclodiphosphate + 2 Reduced ferredoxin <=> 1-Hydroxy-2-methyl-2-butenyl 4-diphosphate + H2O + 2 Oxidized ferredoxin (R08689, EC 1.17.7.1). Catalysed by (E)-4-hydroxy-3-methylbut-2-enyl-diphosphate synthase: Amico_0871. Alternatively: 1-Hydroxy-2-methyl-2-butenyl 4-diphosphate + H2O + Oxidized flavodoxin <=> 2-C-Methyl-D-erythritol 2,4-cyclodiphosphate + Reduced flavodoxin (R10859, EC 1.17.7.3). Catalysed by (E)-4-hydroxy-3-methylbut-2-enyl-diphosphate synthase: Amico_0871.
Step 7: 1-Hydroxy-2-methyl-2-butenyl 4-diphosphate <=> Isopentenyl diphosphate. 1-Hydroxy-2-methyl-2-butenyl 4-diphosphate + 2 Reduced ferredoxin + 2 H+ <=> Isopentenyl diphosphate + 2 Oxidized ferredoxin + H2O (R05884, EC 1.17.7.4). Catalysed by 4-hydroxy-3-methylbut-2-en-1-yl diphosphate reductase: Amico_1024.
Step 8: Isopentenyl diphosphate <=> Dimethylallyl diphosphate. Reaction R01123. No gene is listed for this step.

Reaction sequence 27 (genes listed for only part of it)
Step 1: L-Glutamine <=> Carbamoyl phosphate. Reaction R00575. No gene is listed for this step.
Step 2: Carbamoyl phosphate <=> N-Carbamoyl-L-aspartate. Carbamoyl phosphate + L-Aspartate <=> Orthophosphate + N-Carbamoyl-L-aspartate (R01397, EC 2.1.3.2). Catalysed by aspartate carbamoyltransferase catalytic subunit: Amico_1601.
Step 3: N-Carbamoyl-L-aspartate <=> (S)-Dihydroorotate. (S)-Dihydroorotate + H2O <=> N-Carbamoyl-L-aspartate (R01993, EC 3.5.2.3). Catalysed by dihydroorotase: Amico_1600.
Step 4: (S)-Dihydroorotate <=> Orotate. (S)-Dihydroorotate + Fumarate <=> Orotate + Succinate (R01867, EC 1.3.98.1). Catalysed by dihydroorotate dehydrogenase (fumarate): Amico_0095. Alternatively: (S)-Dihydroorotate + NAD+ <=> Orotate + H+ + NADH (R01869, EC 1.3.1.14). Catalysed by dihydroorotate dehydrogenase electron transfer subunit: Amico_1599; dihydroorotate dehydrogenase (NAD+) catalytic subunit: Amico_1598.
Step 5: Orotate + 5-Phospho-alpha-D-ribose 1-diphosphate <=> Orotidine 5'-phosphate. Orotidine 5'-phosphate + Diphosphate <=> Orotate + 5-Phospho-alpha-D-ribose 1-diphosphate (R01870, EC 2.4.2.10). Catalysed by orotate phosphoribosyltransferase: Amico_1596.
Step 6: Orotidine 5'-phosphate <=> UMP. Orotidine 5'-phosphate <=> UMP + CO2 (R00965, EC 4.1.1.23). Catalysed by orotidine-5'-phosphate decarboxylase: Amico_1597.

Reaction sequence 28 (genes listed for only part of it)
Step 1: Malonyl-[acyl-carrier protein] <=> Malonyl-[acp] methyl ester. Reaction R09543. No gene is listed for this step.
Step 2: Malonyl-[acp] methyl ester <=> 3-Ketoglutaryl-[acp] methyl ester. Malonyl-[acp] methyl ester + Malonyl-[acyl-carrier protein] <=> 3-Ketoglutaryl-[acp] methyl ester + CO2 + Acyl-carrier protein (R10115, EC 2.3.1.179). Catalysed by 3-oxoacyl-[acyl-carrier-protein] synthase II: Amico_1061.
Step 3: 3-Ketoglutaryl-[acp] methyl ester <=> 3-Hydroxyglutaryl-[acp] methyl ester. 3-Ketoglutaryl-[acp] methyl ester + NADPH + H+ <=> 3-Hydroxyglutaryl-[acp] methyl ester + NADP+ (R10116, EC 1.1.1.100). Catalysed by 3-oxoacyl-[acyl-carrier protein] reductase: Amico_1063, Amico_1881.
Step 4: 3-Hydroxyglutaryl-[acp] methyl ester <=> Enoylglutaryl-[acp] methyl ester. 3-Hydroxyglutaryl-[acp] methyl ester <=> Enoylglutaryl-[acp] methyl ester + H2O (R10117, EC 4.2.1.59). Catalysed by 3-hydroxyacyl-[acyl-carrier-protein] dehydratase: Amico_1503.
Step 5: Enoylglutaryl-[acp] methyl ester <=> Glutaryl-[acp] methyl ester. Reaction R10118. No gene is listed for this step.
Step 6: Glutaryl-[acp] methyl ester <=> 3-Ketopimeloyl-[acp] methyl ester. Glutaryl-[acp] methyl ester + Malonyl-[acyl-carrier protein] <=> 3-Ketopimeloyl-[acp] methyl ester + CO2 + Acyl-carrier protein (R10119, EC 2.3.1.179). Catalysed by 3-oxoacyl-[acyl-carrier-protein] synthase II: Amico_1061.
Step 7: 3-Ketopimeloyl-[acp] methyl ester <=> 3-Hydroxypimeloyl-[acp] methyl ester. 3-Ketopimeloyl-[acp] methyl ester + NADPH + H+ <=> 3-Hydroxypimeloyl-[acp] methyl ester + NADP+ (R10120, EC 1.1.1.100). Catalysed by 3-oxoacyl-[acyl-carrier protein] reductase: Amico_1063, Amico_1881.
Step 8: 3-Hydroxypimeloyl-[acp] methyl ester <=> Enoylpimeloyl-[acp] methyl ester. 3-Hydroxypimeloyl-[acp] methyl ester <=> Enoylpimeloyl-[acp] methyl ester + H2O (R10121, EC 4.2.1.59). Catalysed by 3-hydroxyacyl-[acyl-carrier-protein] dehydratase: Amico_1503.
Step 9: Enoylpimeloyl-[acp] methyl ester <=> Pimeloyl-[acyl-carrier protein] methyl ester. Reaction R10122. No gene is listed for this step.
Step 10: Pimeloyl-[acyl-carrier protein] methyl ester <=> Pimeloyl-[acyl-carrier protein]. Reaction R09725. No gene is listed for this step.

Reaction sequence 29 (genes listed for only part of it)
Step 1: IMP <=> Xanthosine 5'-phosphate. IMP + NAD+ + H2O <=> Xanthosine 5'-phosphate + NADH + H+ (R01130, EC 1.1.1.205). Catalysed by IMP dehydrogenase: Amico_0977.
Step 2: Xanthosine 5'-phosphate <=> GMP. ATP + Xanthosine 5'-phosphate + Ammonia <=> AMP + Diphosphate + GMP (R01230, EC 6.3.5.2). Catalysed by GMP synthase (glutamine-hydrolysing): Amico_0583. Alternatively: ATP + Xanthosine 5'-phosphate + L-Glutamine + H2O <=> AMP + Diphosphate + GMP + L-Glutamate (R01231, EC 6.3.5.2). Catalysed by GMP synthase (glutamine-hydrolysing): Amico_0583.
Step 3: GMP <=> GDP. ATP + GMP <=> ADP + GDP (R00332, EC 2.7.4.8). Catalysed by guanylate kinase: Amico_1084.
Step 4: GDP <=> GTP. Reaction R00330. No gene is listed for this step.

Reaction sequence 30 (genes listed for only part of it)
Step 1: 2-Oxoglutarate + Enzyme N6-(lipoyl)lysine => [Dihydrolipoyllysine-residue succinyltransferase] S-succinyldihydrolipoyllysine. Reaction R00621 then R03316 or R01700. No gene is listed for this step.
Step 2: [Dihydrolipoyllysine-residue succinyltransferase] S-succinyldihydrolipoyllysine => Succinyl-CoA + Enzyme N6-(dihydrolipoyl)lysine. Reaction R02570. No gene is listed for this step.
Step 3: Enzyme N6-(dihydrolipoyl)lysine <=> Enzyme N6-(lipoyl)lysine. Reaction R07618 (Amico_1583, Amico_1584), as in step 4 of reaction sequence 12.
Alternative to steps 1-2: 2-Oxoglutarate <=> Succinyl-CoA. 2 Reduced ferredoxin + Succinyl-CoA + CO2 + 2 H+ <=> 2 Oxidized ferredoxin + 2-Oxoglutarate + CoA (R01197, EC 1.2.7.11, 1.2.7.3). Catalysed by 2-oxoglutarate/2-oxoacid ferredoxin oxidoreductase subunit alpha: Amico_0512, Amico_0795, Amico_1018, Amico_1450; 2-oxoglutarate/2-oxoacid ferredoxin oxidoreductase subunit beta: Amico_0513, Amico_0796, Amico_1017, Amico_1449; 2-oxoglutarate ferredoxin oxidoreductase subunit delta: Amico_0517, Amico_0794, Amico_1019; 2-oxoglutarate ferredoxin oxidoreductase subunit gamma: Amico_0514, Amico_0797, Amico_1016.
Step 4: Succinyl-CoA <=> Succinate. ATP + Succinate + CoA <=> ADP + Orthophosphate + Succinyl-CoA (R00405, EC 6.2.1.5). Catalysed by succinyl-CoA synthetase alpha subunit: Amico_0516; succinyl-CoA synthetase beta subunit: Amico_0515.
Step 5: Succinate <=> Fumarate. Reaction R02164. No gene is listed for this step.

Name of this pathway: Metabolic pathways - Aminobacterium colombiense
KEGG pathway aco01100
